One subsystem of Lactobacillus curvatus strain MRS6 (Tjmoutinho/Lactobacillus), a genome-scale metabolic model of Latilactobacillus curvatus: 6 reactions.
The model file names no subsystems; reactions are grouped by the subsystem or pathway that their identifiers have in BiGG, VMH, KEGG or MetaCyc, so a group may be only a fragment of its pathway.

1. all-trans-octaprenyl-diphosphate:4-hydroxybenzoate 3-octaprenyltransferase, EC 2.5.1.-, 2.5.1.39
   4-Hydroxybenzoate + Farnesylfarnesylgeraniol => PPi + H+ + 3-Octaprenyl-4-hydroxybenzoate  (cytosol)

2. 3-octaprenyl-4-hydroxybenzoate carboxy-lyase, EC 4.1.1.-
   H+ + 3-Octaprenyl-4-hydroxybenzoate => CO2 + 2-Octaprenylphenol  (cytosol)

3. S-adenosyl-L-methionine:3-(all-trans-octaprenyl)benzene-1,2-diol 2-O-methyltransferase, EC 2.1.1.222
   S-Adenosyl-L-methionine + 2-Octaprenyl-6-hydroxyphenol => S-Adenosyl-homocysteine + H+ + 2-Octaprenyl-6-methoxyphenol  (cytosol)

4. rxn03397_c, EC 2.1.1.201
   S-Adenosyl-L-methionine + 2-Octaprenyl-6-methoxy-1,4-benzoquinone => S-Adenosyl-homocysteine + H+ + 2-Octaprenyl-3-methyl-6-methoxy-1,4-benzoquinone  (cytosol)

5. 2-Octaprenyl-3-methyl-6-methoxy-1,4-benzoquinone ,NADPH2:oxygen oxidoreductase, EC 1.14.13.-
   NADPH + O2 + H+ + 2-Octaprenyl-3-methyl-6-methoxy-1,4-benzoquinone => H2O + NADP + 2-Octaprenyl-3-methyl-5-hydroxy-6-methoxy-1,4-benzoquinone  (cytosol)

6. 3-demethylubiquinone-9 3-o-methyltransferase, EC 2.1.1.64
   S-Adenosyl-L-methionine + 2-Octaprenyl-3-methyl-5-hydroxy-6-methoxy-1,4-benzoquinone => S-Adenosyl-homocysteine + H+ + Ubiquinone-8  (cytosol)

Subsystem: Ubiquinone and other terpenoid-quinone biosynthesis